Cardiolipin Biosynthesis CL(22:5(4Z,7Z,10Z,13Z,16Z)/18:4(6Z,9Z,12Z,15Z)/18:2(9Z,12Z)/16:1(9Z)) (SMP0327161)

Organism: Mus musculus
Category: Metabolite Pathway / Metabolic

Summary:
Cardiolipin (CL) is an important component of the inner mitochondrial membrane where it constitutes about 20% of the total lipid composition. It is essential for the optimal function of numerous enzymes that are involved in mitochondrial energy metabolism (Wikipedia). Cardiolipin biosynthesis occurs mainly in the mitochondria, but there also exists an alternative synthesis route for CDP-diacylglycerol that takes place in the endoplasmic reticulum. This second route may supplement this pathway. All membrane-localized enzymes are coloured dark green in the image. First, dihydroxyacetone phosphate (or glycerone phosphate) from glycolysis is used by the cytosolic enzyme glycerol-3-phosphate dehydrogenase [NAD(+)] to synthesize sn-glycerol 3-phosphate. Second, the mitochondrial outer membrane enzyme glycerol-3-phosphate acyltransferase esterifies an acyl-group to the sn-1 position of sn-glycerol 3-phosphate to form 1-acyl-sn-glycerol 3-phosphate (lysophosphatidic acid or LPA). Third, the enzyme 1-acyl-sn-glycerol-3-phosphate acyltransferase converts LPA into phosphatidic acid (PA or 1,2-diacyl-sn-glycerol 3-phosphate) by esterifying an acyl-group to the sn-2 position of the glycerol backbone. PA is then transferred to the inner mitochondrial membrane to continue cardiolipin synthesis. Fourth, magnesium-dependent phosphatidate cytidylyltransferase catalyzes the conversion of PA into CDP-diacylglycerol. Fifth, CDP-diacylglycerol--glycerol-3-phosphate 3-phosphatidyltransferase synthesizes phosphatidylglycerophosphate (PGP). Sixth, phosphatidylglycerophosphatase and protein-tyrosine phosphatase dephosphorylates PGP to form phosphatidylglycerol (PG). Last, cardiolipin synthase catalyzes the synthesis of cardiolipin by transferring a phosphatidyl group from a second CDP-diacylglycerol to PG. It requires a divalent metal cation cofactor.

Proteins:
Glycerol-3-phosphate dehydrogenase [NAD(+)], cytoplasmic (Gpd1, P13707); Glycerol-3-phosphate dehydrogenase [NAD(+)], cytoplasmic (Gpd1, Q5DTS5); 1-Acyl-sn-glycerol-3-phosphate acyltransferase epsilon (Agpat5, Q9D1E8); 1-acyl-sn-glycerol-3-phosphate acyltransferase epsilon (Agpat5, Q8CGN6); Phosphatidate cytidylyltransferase 2 (Cds2, Q99L43); Phosphatidate cytidylyltransferase 2 (Cds2, Q6NSU1); CDP-diacylglycerol--glycerol-3-phosphate 3-phosphatidyltransferase, mitochondrial (Pgs1, Q8BHF7); CDP-diacylglycerol--glycerol-3-phosphate 3-phosphatidyltransferase, mitochondrial (Pgs1, Q8R4R7); Phosphatidylglycerophosphatase and protein-tyrosine phosphatase 1 (Ptpmt1, Q66GT5); Phosphatidylglycerophosphatase and protein-tyrosine phosphatase 1 (Ptpmt1, Q9D622); Glycerol-3-phosphate acyltransferase; Cardiolipin synthase

Genes in the diagram:
Gpam, Crls1

Metabolites:
CDP-DG(18:2(9Z,12Z)/16:1(9Z)); Coenzyme A; Cytidine monophosphate; Cytidine triphosphate; Dihydroxyacetone phosphate; Glycerol 3-phosphate; Hydrogen Ion; LysoPA(22:5(4Z,7Z,10Z,13Z,16Z)/0:0); NAD; NADH; Osbondoyl-CoA; PA(22:5(4Z,7Z,10Z,13Z,16Z)/18:4(6Z,9Z,12Z,15Z)); PG(16:0/16:0); Phosphate; Pyrophosphate; Stearidonoyl-CoA; Water

Reactions among these elements:
1. Dihydroxyacetone phosphate + NADH => Glycerol 3-phosphate + NAD; catalysed by Glycerol-3-phosphate dehydrogenase [NAD(+)], cytoplasmic (Gpd1)
2. Osbondoyl-CoA + Glycerol 3-phosphate => Coenzyme A + LysoPA(22:5(4Z,7Z,10Z,13Z,16Z)/0:0); catalysed by Glycerol-3-phosphate acyltransferase (Gpam)

References:
PMID 3027100, PMID 3755721, PMID 3015943, PMID 1721057, PMID 16682971, PMID 16141072